One subsystem of AGORA2 Bacillus cereus 172560W, a genome-scale metabolic model of Bacillus cereus 172560W, version 2.01: 20 reactions and 45 genes.

- 2 Acetyl-CoA <-> Acetoacetyl-CoA + CoA in the cytosol. Acetyl Coenzyme A C-Acetyltransferase (EC 2.3.1.9), encoded by BCERE0005_RS25155 or (BCERE0005_RS18555 or BCERE0005_RS23575 or BCERE0005_RS16465) or (WP_000552075.1 or BCERE0005_RS18555 or WP_021727734.1 or WP_001206346.1 or BCERE0005_RS23575 or WP_001078001.1 or BCERE0005_RS16465).
- 2-aminomuconate(2-) + H2O + H+ + NADPH -> 2-oxoadipate(2-) + NADP+ + Ammonium in the cytosol. 2-Aminomuconate Reductase (EC 1.5.1.-), encoded by WP_000259555.1.
- chorismate + L-glutamine -> anthranilate + L-glutamate + H+ + Pyruvate in the cytosol. anthranilate synthase (EC 4.1.3.27), encoded by 526967.3.1537_1.peg or 526967.3.1538_2.peg.
- anthranilate + 5-Phospho-alpha-D-ribose 1-diphosphate -> Diphosphate + N-(5-Phospho-D-ribosyl)anthranilate in the cytosol. anthranilate phosphoribosyltransferase (EC 2.4.2.18), encoded by 526967.3.1539_5.peg.
- N-(5-Phospho-D-ribosyl)anthranilate <-> 1-(2-Carboxyphenylamino)-1-deoxy-D-ribulose 5-phosphate in the cytosol. phosphoribosylanthranilate isomerase (EC 5.3.1.24), encoded by 526967.3.1541_6.peg.
- 1-(2-Carboxyphenylamino)-1-deoxy-D-ribulose 5-phosphate + H+ -> C-(3-Indolyl)-glycerol 3-phosphate + CO2 + H2O in the cytosol. indole-3-glycerol-phosphate synthase (EC 4.1.1.48), encoded by 526967.3.1540_9.peg.
- C-(3-Indolyl)-glycerol 3-phosphate + L-serine -> Glyceraldehyde 3-phosphate + H2O + L-tryptophan in the cytosol. tryptophan synthase (indoleglycerol phosphate) (EC 4.2.1.20), encoded by 526967.3.1542_11.peg or 526967.3.1543_10.peg.
- C-(3-Indolyl)-glycerol 3-phosphate <-> Glyceraldehyde 3-phosphate + Indole in the cytosol. (1S,2R)-1-C-(indol-3-yl)glycerol 3-phosphate (EC 4.2.1.20), encoded by (BCERE0005_RS05920 and BCERE0005_RS05925) or BCERE0005_RS20800.
- Indole + L-serine -> H2O + L-tryptophan in the cytosol. tryptophan synthase (indole) (EC 4.2.1.122, 4.2.1.20), encoded by (BCERE0005_RS05920 and BCERE0005_RS05925) or BCERE0005_RS20800.
- O2 + L-tryptophan -> CO2 + H2O + Indole-3-acetamide in the cytosol. Tryptophan 2-monooxygenase (EC 1.13.12.3), encoded by BCERE0005_RS09375 or BCERE0005_RS09075.
- O2 + L-tryptophan -> N-formyl-L-kynurenine in the cytosol. L-Tryptophan:Oxygen 2, 3-Oxidoreductase (Decyclizing) (EC 1.13.11.11, 1.13.11.52), encoded by (BCERE0005_RS12415 or WP_000661953.1) or (BCERE0005_RS12415 or WP_000661953.1).
- N-formyl-L-kynurenine + H2O -> L-kynurenine + Formate + H+ in the cytosol. N-Formyl-L-Kynurenine Amidohydrolase (EC 3.5.1.9), encoded by BCERE0005_RS12410.
- chorismate + Ammonium -> anthranilate + H2O + H+ + Pyruvate in the cytosol. anthranilate synthase 2 (EC 4.1.3.27), encoded by (BCERE0005_RS05895 and BCERE0005_RS05900) or (BCERE0005_RS10635 or WP_000312639.1).
- 5-(beta-Formylethyl)-4,6-dihydroxypicolinate + H2O + NADP+ <-> 5-(beta-Carboxyethyl)-4,6-dihydroxypicolinate + 2 H+ + NADPH in the cytosol. 5-(2-Formylethyl)-4,6-dihydroxypicolinate: NADP+ Oxidoreductase, encoded by BCERE0005_RS11020 or WP_000414846.1 or BCERE0005_RS18005 or WP_000726550.1.
- 5-(beta-Formylethyl)-4,6-dihydroxypicolinate + H2O + NAD+ <-> 5-(beta-Carboxyethyl)-4,6-dihydroxypicolinate + 2 H+ + NADH in the cytosol. 5-(2-Formylethyl)-4,6-dihydroxypicolinate: NAD+ Oxidoreductase, encoded by WP_000414846.1 or BCERE0005_RS11020 or WP_000726550.1 or BCERE0005_RS18005.
- 3-Hydroxy-L-glutamate + H+ <-> 4-Amino-3-hydroxybutanoate + CO2 in the cytosol. 3-Hydroxy-L-glutamate 1-carboxy-lyase, encoded by WP_000747517.1 or BCERE0005_RS04970.
- H2O + 3-hydroxy-L-kynurenine -> 3-hydroxyanthranilate + L-alanine in the cytosol. 3-Hydroxy-L-Kynurenine Hydrolase (EC 3.7.1.3), encoded by BCERE0005_RS12405 or WP_000277166.1.
- 2 3-hydroxyanthranilate + 4 O2 -> Cinnavalininate + 2 Hydrogen peroxide + 4 H+ + 2 superoxide in the cytosol. Catalase (EC 1.11.1.6), encoded by WP_000500350.1 or BCERE0005_RS13450 or BCERE0005_RS04085 or BCERE0005_RS05210 or WP_001069181.1 or WP_001005110.1.
- cis,cis-2-amino-3-(3-oxoprop-1-enyl)but-2-enedioate + H+ -> 2-aminomuconate 6-semialdehyde(1-) + CO2 in the cytosol. Picolinic Acid Decarboxylase (EC 4.1.1.45), encoded by WP_000108802.1.
- 5-Methyltetrahydrofolate + Serotonin <-> 5-Methoxytryptamine + H+ + 5,6,7,8-Tetrahydrofolate in the cytosol. serotonin O-methyltransferase, encoded by WP_000444386.1 or BCERE0005_RS05765.

Genes: BCERE0005_RS25155, BCERE0005_RS18555, BCERE0005_RS23575, BCERE0005_RS16465, WP_000552075.1, WP_021727734.1, WP_001206346.1, WP_001078001.1, WP_000259555.1, 526967.3.1539_5.peg, 526967.3.1537_1.peg, 526967.3.1538_2.peg, BCERE0005_RS05895, BCERE0005_RS05900, BCERE0005_RS10635, WP_000312639.1, BCERE0005_RS11020, WP_000414846.1, BCERE0005_RS18005, WP_000726550.1, BCERE0005_RS12410, WP_000747517.1, BCERE0005_RS04970, BCERE0005_RS12405, WP_000277166.1, WP_000500350.1, BCERE0005_RS13450, BCERE0005_RS04085, BCERE0005_RS05210, WP_001069181.1, WP_001005110.1, 526967.3.1540_9.peg, BCERE0005_RS09375, BCERE0005_RS09075, WP_000108802.1, 526967.3.1541_6.peg, WP_000444386.1, BCERE0005_RS05765, BCERE0005_RS12415, WP_000661953.1, 526967.3.1542_11.peg, 526967.3.1543_10.peg, BCERE0005_RS05920, BCERE0005_RS05925, BCERE0005_RS20800

Subsystem: Tryptophan metabolism